Phosphatidylcholine Biosynthesis PC(15:0/20:3(8Z,11Z,14Z)) (SMP0070052, PW071068)

Organism: Mus musculus
Category: Metabolic
Propagated by homology from PW015161

Reactions:
1. PS(15:0/20:3(8Z,11Z,14Z)) => PE(15:0/20:3(8Z,11Z,14Z)) + Carbon dioxide; enzyme: Phosphatidylserine decarboxylase proenzyme, mitochondrial (Pisd)
2. Transport: PE(15:0/20:3(8Z,11Z,14Z)) [Mitochondrial Inner Membrane] => PE(15:0/20:3(8Z,11Z,14Z)) [Mitochondrial membrane]
3. Transport: PE(15:0/20:3(8Z,11Z,14Z)) [Endoplasmic Reticulum Membrane] => PE(15:0/20:3(8Z,11Z,14Z)) [Mitochondrial membrane]
4. PE(15:0/20:3(8Z,11Z,14Z)) + S-Adenosylmethionine => S-Adenosylhomocysteine + PE-NMe(15:0/20:3(8Z,11Z,14Z)); enzyme: Phosphatidylethanolamine N-methyltransferase (Pemt)
5. PE-NMe(15:0/20:3(8Z,11Z,14Z)) + S-Adenosylmethionine => S-Adenosylhomocysteine + PE-NMe2(15:0/20:3(8Z,11Z,14Z)); enzyme: Phosphatidylethanolamine N-methyltransferase (Pemt); EC 2.1.1.71
6. PE-NMe2(15:0/20:3(8Z,11Z,14Z)) + S-Adenosylmethionine => S-Adenosylhomocysteine + PC(15:0/20:3(8Z,11Z,14Z)); enzyme: Phosphatidylethanolamine N-methyltransferase (Pemt); EC 2.1.1.71
7. Transport: PC(15:0/20:3(8Z,11Z,14Z)) [Endoplasmic Reticulum Membrane] => PC(15:0/20:3(8Z,11Z,14Z)) [Mitochondrial membrane]
8. Ethanolamine + Adenosine triphosphate => Adenosine diphosphate + Hydrogen Ion + O-Phosphoethanolamine; enzyme: Choline kinase alpha (Chka); EC 2.7.1.82
9. Cytidine triphosphate + O-Phosphoethanolamine => CDP-Ethanolamine + Pyrophosphate; enzyme: Ethanolamine-phosphate cytidylyltransferase (Pcyt2); EC 2.7.7.14
10. CDP-Ethanolamine + DG(15:0/20:3(8Z,11Z,14Z)/0:0) => Cytidine monophosphate + PE(15:0/20:3(8Z,11Z,14Z)); enzyme: Choline/ethanolaminephosphotransferase 1 (Cept1)
11. Choline + Adenosine triphosphate => Adenosine diphosphate + Phosphorylcholine; enzyme: Choline kinase alpha (Chka)
12. Cytidine triphosphate + Phosphorylcholine => CDP-Choline + Pyrophosphate; enzyme: Choline-phosphate cytidylyltransferase A (Pcyt1a); EC 2.7.7.15
13. DG(15:0/20:3(8Z,11Z,14Z)/0:0) + CDP-Choline => Cytidine monophosphate + Hydrogen Ion + PC(15:0/20:3(8Z,11Z,14Z)); enzyme: Choline/ethanolaminephosphotransferase 1 (Cept1)

Proteins:
Choline-phosphate cytidylyltransferase A (Pcyt1a, P49586); Ethanolamine-phosphate cytidylyltransferase (Pcyt2, Q922E4); Choline kinase alpha (Chka, O54804); Choline/ethanolaminephosphotransferase 1 (Cept1, Q8BGS7); Phosphatidylethanolamine N-methyltransferase (Pemt, Q61907); Phosphatidylserine decarboxylase proenzyme, mitochondrial (Pisd, Q8BSF4)

Metabolites:
Adenosine diphosphate; Adenosine triphosphate; CDP-Choline; CDP-Ethanolamine; Carbon dioxide; Choline; Cytidine monophosphate; Cytidine triphosphate; DG(15:0/20:3(8Z,11Z,14Z)/0:0); Ethanolamine; Hydrogen Ion; O-Phosphoethanolamine; PC(15:0/20:3(8Z,11Z,14Z)); PE(15:0/20:3(8Z,11Z,14Z)); PE-NMe(15:0/20:3(8Z,11Z,14Z)); PE-NMe2(15:0/20:3(8Z,11Z,14Z)); PS(15:0/20:3(8Z,11Z,14Z)); Phosphorylcholine; Pyrophosphate; S-Adenosylhomocysteine; S-Adenosylmethionine

Description:
Phosphatidylcholines (PC) are a class of phospholipids that incorporate a phosphocholine headgroup into a diacylglycerol backbone. They are the most abundant phospholipid in eukaryotic cell membranes and has both structural and signalling roles. In eukaryotes, there exist two phosphatidylcholine biosynthesis pathways: the Kennedy pathway and the methylation pathway. The Kennedy pathway begins with the direct phosphorylation of free choline into phosphocholine followed by conversion into CDP-choline and subsequently phosphatidylcholine. It is the major synthesis route in animals. The methylation pathway involves the 3 successive methylations of phosphatidylethanolamine to form phosphatidylcholine. The first reaction of the Kennedy pathway involves the cytosol-localized enzyme choline/ethanolamine kinase catalyzing the conversion of choline into phosphocholine. Second, choline-phosphate cytidylyltransferase, localized to the endoplasmic reticulum membrane, catalyzes the conversion of phosphocholine to CDP-choline. Last, choline/ethanolaminephosphotransferase catalyzes phosphatidylcholine biosynthesis from CDP-choline. It requires either magnesium or manganese ions as cofactors. A parallel Kennedy pathway forms phosphatidylethanolamine from ethanolamine - the only difference being a different enzyme, ethanolamine-phosphate cytidylyltransferase, catalyzing the second step. Phosphatidylethanolamine is also synthesized from phosphatidylserine in the mitochondrial membrane by phosphatidylserine decarboxylase. Phosphatidylethanolamine funnels into the methylation pathway in which phosphatidylethanolamine N-methyltransferase (PEMT) then catalyzes three sequential N-methylation steps to convert phosphatidylethanolamine to phosphatidylcholine. PEMT uses S-adenosyl-L-methionine as a methyl donor.